Path2Models BMID000000142596: Pantothenate and CoA biosynthesis
Organism: Haemophilus influenzae (strain R2866)
14 reactions and 12 genes.
The model assigns no subsystems; reactions are grouped by the KEGG pathway of their KEGG reaction, so a group may be only a fragment of its pathway. Arrows are two-way because the pipeline did not curate directions.

reaction | equation | compartment | EC | gene rule | PMID
pyruvate:pyruvate acetaldehydetransferase (decarboxylating) | H(+) + 2 pyruvate ⇌ CO(2) + 2-acetyllactate | intracellular | 2.2.1.6, 4.1.3.18 | R2866_1117 or R2866_1118 or R2866_1657 | -
2,3-Dihydroxy-3-methylbutanoate:NADP+ oxidoreductase (isomerizing) | H(+) + 2-acetyllactate + NADPH ⇌ NADP(+) + 2,3-dihydroxy-3-methylbutanoate | intracellular | 1.1.1.86 | R2866_1792 | -
2,3-Dihydroxy-3-methylbutanoate hydro-lyase | 2,3-dihydroxy-3-methylbutanoate ⇌ H2O + 3-methyl-2-oxobutanoate | intracellular | 4.2.1.9 | R2866_1656 | -
L-Valine:2-oxoglutarate aminotransferase | 3-methyl-2-oxobutanoate + L-glutamate ⇌ L-valine zwitterion + 2-oxoglutarate | intracellular | 2.6.1.42, 2.6.1.6 | R2866_1210 or R2866_0294 | -
N-[(R)-4'-Phosphopantothenoyl]-L-cysteine carboxy-lyase | H(+) + N-[(R)-4-phosphonatopantothenoyl]-L-cysteinate ⇌ CO(2) + D-pantetheine 4'-phosphate | intracellular | 4.1.1.36 | R2866_1428 | -
ATP:pantothenate 4'-phosphotransferase | H(+) + D-pantetheine 4'-phosphate + ADP ⇌ pantetheine + ATP | intracellular | 2.7.1.33, 2.7.1.34 | R2866_1856 | -
ATP:pantetheine-4'-phosphate adenylyltransferase | H(+) + ATP + D-pantetheine 4'-phosphate ⇌ diphosphate(3-) + 3'-dephospho-CoA(2-) | intracellular | 2.7.7.3 | R2866_1824 | -
ATP:dephospho-CoA 3'-phosphotransferase | H(+) + CoA + ADP ⇌ ATP + 3'-dephospho-CoA(2-) | intracellular | 2.7.1.24 | R2866_1492 | -
Dephospho-CoA nucleotidohydrolase | H2O + 3'-dephospho-CoA(2-) ⇌ 2 H(+) + AMP + D-pantetheine 4'-phosphate | intracellular | 3.6.1.9 | R2866_1824 | -
(R)-4'-Phosphopantothenate:L-cysteine ligase | H(+) + diphosphate(3-) + AMP + N-[(R)-4-phosphonatopantothenoyl]-L-cysteinate ⇌ ATP + (R)-4'-phosphopantothenate + L-cysteine zwitterion | intracellular | 6.3.2.5 | R2866_1428 | -
(R)-4'-Phosphopantothenate:L-cysteine ligase | (R)-4'-phosphopantothenate + L-cysteine zwitterion + CTP(3-) ⇌ H(+) + diphosphate(3-) + CMP + N-[(R)-4-phosphonatopantothenoyl]-L-cysteinate | intracellular | 6.3.2.5 | R2866_1428 | -
ATP:pantothenate 4'-phosphotransferase | H(+) + N-[(R)-4-phosphonatopantothenoyl]-L-cysteinate + ADP ⇌ ATP + N-[(R)-pantothenoyl]-L-cysteinate | intracellular | 2.7.1.33 | R2866_1856 | -
ATP:pantothenate 4'-phosphotransferase | H(+) + (R)-4'-phosphopantothenate + ADP ⇌ ATP + (R)-pantothenate | intracellular | 2.7.1.33 | R2866_1856 | -
CoA:apo-[acyl-carrier-protein] pantetheinephosphotransferase | CoA + apo-[acyl-carrier protein] ⇌ adenosine 3',5'-bisphosphate + holo-[acyl-carrier protein] | intracellular | 2.7.8.-, 2.7.8.7 | R2866_0435 | -